Cardiolipin Biosynthesis CL(22:5(4Z,7Z,10Z,13Z,16Z)/18:1(9Z)/22:5(7Z,10Z,13Z,16Z,19Z)/22:6(4Z,7Z,10Z,13Z,16Z,19Z)) (SMP0072347, PW073363)

Organism: Mus musculus
Category: Metabolic

Description:
Cardiolipin (CL) is an important component of the inner mitochondrial membrane where it constitutes about 20% of the total lipid composition. It is essential for the optimal function of numerous enzymes that are involved in mitochondrial energy metabolism (Wikipedia). Cardiolipin biosynthesis occurs mainly in the mitochondria, but there also exists an alternative synthesis route for CDP-diacylglycerol that takes place in the endoplasmic reticulum. This second route may supplement this pathway. All membrane-localized enzymes are coloured dark green in the image. First, dihydroxyacetone phosphate (or glycerone phosphate) from glycolysis is used by the cytosolic enzyme glycerol-3-phosphate dehydrogenase [NAD(+)] to synthesize sn-glycerol 3-phosphate. Second, the mitochondrial outer membrane enzyme glycerol-3-phosphate acyltransferase esterifies an acyl-group to the sn-1 position of sn-glycerol 3-phosphate to form 1-acyl-sn-glycerol 3-phosphate (lysophosphatidic acid or LPA). Third, the enzyme 1-acyl-sn-glycerol-3-phosphate acyltransferase converts LPA into phosphatidic acid (PA or 1,2-diacyl-sn-glycerol 3-phosphate) by esterifying an acyl-group to the sn-2 position of the glycerol backbone. PA is then transferred to the inner mitochondrial membrane to continue cardiolipin synthesis. Fourth, magnesium-dependent phosphatidate cytidylyltransferase catalyzes the conversion of PA into CDP-diacylglycerol. Fifth, CDP-diacylglycerol--glycerol-3-phosphate 3-phosphatidyltransferase synthesizes phosphatidylglycerophosphate (PGP). Sixth, phosphatidylglycerophosphatase and protein-tyrosine phosphatase dephosphorylates PGP to form phosphatidylglycerol (PG). Last, cardiolipin synthase catalyzes the synthesis of cardiolipin by transferring a phosphatidyl group from a second CDP-diacylglycerol to PG. It requires a divalent metal cation cofactor.

Steps:
1. NADH + Dihydroxyacetone phosphate + Hydrogen Ion => NAD + Glycerol 3-phosphate; enzyme: Glycerol-3-phosphate dehydrogenase [NAD(+)], cytoplasmic (Gpd1)
2. Osbondoyl-CoA + Glycerol 3-phosphate => Coenzyme A + LPA(22:5(4Z,7Z,10Z,13Z,16Z)/0:0); enzyme: Glycerol-3-phosphate acyltransferase 1, mitochondrial (Gpam)
3. Oleoyl-CoA + LPA(22:5(4Z,7Z,10Z,13Z,16Z)/0:0) => Coenzyme A + PA(22:5(4Z,7Z,10Z,13Z,16Z)/18:1(9Z)); enzyme: 1-acyl-sn-glycerol-3-phosphate acyltransferase epsilon (Agpat5)
4. Transport: PA(22:5(4Z,7Z,10Z,13Z,16Z)/18:1(9Z)) [Mitochondrial Outer Membrane] => PA(22:5(4Z,7Z,10Z,13Z,16Z)/18:1(9Z)) [Mitochondrial Inner Membrane]
5. PA(22:5(4Z,7Z,10Z,13Z,16Z)/18:1(9Z)) + Cytidine triphosphate => CDP-DG(22:5(4Z,7Z,10Z,13Z,16Z)/18:1(9Z)) + Pyrophosphate; enzyme: Phosphatidate cytidylyltransferase 2 (Cds2); EC 2.7.7.41
6. CDP-DG(22:5(4Z,7Z,10Z,13Z,16Z)/18:1(9Z)) + Glycerol 3-phosphate => Cytidine monophosphate + PGP(22:5(4Z,7Z,10Z,13Z,16Z)/18:1(9Z)); enzyme: CDP-diacylglycerol--glycerol-3-phosphate 3-phosphatidyltransferase, mitochondrial (Pgs1); EC 2.7.8.5
7. Water + PGP(22:5(4Z,7Z,10Z,13Z,16Z)/18:1(9Z)) => PG(22:5(4Z,7Z,10Z,13Z,16Z)/18:1(9Z)) + Phosphate; enzyme: Phosphatidylglycerophosphatase and protein-tyrosine phosphatase 1 (Ptpmt1)
8. PG(22:5(4Z,7Z,10Z,13Z,16Z)/18:1(9Z)) + CDP-DG(22:5(7Z,10Z,13Z,16Z,19Z)/22:6(4Z,7Z,10Z,13Z,16Z,19Z)) => Cytidine monophosphate + CL(22:5(4Z,7Z,10Z,13Z,16Z)/18:1(9Z)/22:5(7Z,10Z,13Z,16Z,19Z)/22:6(4Z,7Z,10Z,13Z,16Z,19Z)); enzyme: Cardiolipin synthase (CMP-forming) (Crls1)

Linked pathways:
Glycolysis via Dihydroxyacetone phosphate

Proteins:
Glycerol-3-phosphate acyltransferase 1, mitochondrial (Gpam, Q61586); Phosphatidylglycerophosphatase and protein-tyrosine phosphatase 1 (Ptpmt1, Q66GT5); CDP-diacylglycerol--glycerol-3-phosphate 3-phosphatidyltransferase, mitochondrial (Pgs1, Q8BHF7); Phosphatidate cytidylyltransferase 2 (Cds2, Q99L43); 1-acyl-sn-glycerol-3-phosphate acyltransferase epsilon (Agpat5, Q9D1E8); Cardiolipin synthase (CMP-forming) (Crls1, Q80ZM8); Glycerol-3-phosphate dehydrogenase [NAD(+)], cytoplasmic (Gpd1, P13707)

Metabolites:
CDP-DG(22:5(4Z,7Z,10Z,13Z,16Z)/18:1(9Z)); CDP-DG(22:5(7Z,10Z,13Z,16Z,19Z)/22:6(4Z,7Z,10Z,13Z,16Z,19Z)); CL(22:5(4Z,7Z,10Z,13Z,16Z)/18:1(9Z)/22:5(7Z,10Z,13Z,16Z,19Z)/22:6(4Z,7Z,10Z,13Z,16Z,19Z)); Coenzyme A; Cytidine monophosphate; Cytidine triphosphate; Dihydroxyacetone phosphate; Glycerol 3-phosphate; Hydrogen Ion; LPA(22:5(4Z,7Z,10Z,13Z,16Z)/0:0); NAD; NADH; Oleoyl-CoA; Osbondoyl-CoA; PA(22:5(4Z,7Z,10Z,13Z,16Z)/18:1(9Z)); PG(22:5(4Z,7Z,10Z,13Z,16Z)/18:1(9Z)); PGP(22:5(4Z,7Z,10Z,13Z,16Z)/18:1(9Z)); Phosphate; Pyrophosphate; Water